A KEGG organism pathway
Organism: Sinorhizobium meliloti SM11 (Prokaryotes > Bacteria > Alphaproteobacteria > Sinorhizobium)
Projected from a reference pathway through KEGG orthologs, so not all of it need apply to this organism.

Genes
- mfd (SM11_chr1757): transcription-repair coupling factor (TRCF) protein [K03723; EC 5.6.2.4]
- uvrA (SM11_chr2008): excinuclease ABC subunit [K03701]
- uvrB (SM11_chr1496): excinuclease ABC subunit [K03702]
- uvrC (SM11_chr2492): excinuclease ABC subunit [K03703]

The pathway described above: Nucleotide excision repair - Sinorhizobium meliloti SM11
KEGG pathway smx03420
Class: Genetic Information Processing > Replication and repair

Nucleotide excision repair (NER) is a mechanism to recognize and repair bulky DNA damage caused by compounds, environmental carcinogens, and exposure to UV-light. In humans hereditary defects in the NER pathway are linked to at least three diseases: xeroderma pigmentosum (XP), Cockayne syndrome (CS), and trichothiodystrophy (TTD). The repair of damaged DNA involves at least 30 polypeptides within two different sub-pathways of NER known as transcription-coupled repair (TCR-NER) and global genome repair (GGR-NER). TCR refers to the expedited repair of lesions located in the actively transcribed strand of genes by RNA polymerase II (RNAP II). In GGR-NER the first step of damage recognition involves XPC-hHR23B complex together with XPE complex (in prokaryotes, uvrAB complex). The following steps of GGR-NER and TCR-NER are similar.
